De Novo Triacylglycerol Biosynthesis TG(19:0/a-25:0/14:0) (SMP0105291, PW106332)

Organism: Rattus norvegicus
Category: Metabolic

Steps
1. NADH + Dihydroxyacetone phosphate + Hydrogen Ion => NAD + Glycerol 3-phosphate; enzyme: Glycerol-3-phosphate dehydrogenase [NAD(+)], cytoplasmic (Gpd1l)
2. Nonadecanoyl-CoA + Glycerol 3-phosphate => Coenzyme A + LPA(19:0/0:0); enzyme: Glycerol-3-phosphate acyltransferase 2, mitochondrial (Gpat2)
3. Transport: LPA(19:0/0:0) [Mitochondrial Outer Membrane] => LPA(19:0/0:0) [Endoplasmic Reticulum Membrane]
4. Anteisopentacosanoyl-CoA + LPA(19:0/0:0) => Coenzyme A + PA(19:0/a-25:0); enzyme: 1-acylglycerol-3-phosphate O-acyltransferase 1
5. Water + PA(19:0/a-25:0) => DG(19:0/a-25:0/0:0) + Phosphate; enzyme: Lipin 2
6. DG(19:0/a-25:0/0:0) + Tetradecanoyl-CoA => Coenzyme A + TG(19:0/a-25:0/14:0); enzyme: Diacylglycerol O-acyltransferase (Dgat1)

Linked pathways
Glycolysis via Dihydroxyacetone phosphate

Proteins
Glycerol-3-phosphate dehydrogenase [NAD(+)] (Gpd1l, D3ZAP9); Glycerol-3-phosphate acyltransferase 2, mitochondrial (Gpat2, D3ZI76); 1-acylglycerol-3-phosphate O-acyltransferase 1; Lipin 2; Diacylglycerol O-acyltransferase 1 (Dgat1, Q9ERM3)

Metabolites
Anteisopentacosanoyl-CoA; Coenzyme A; DG(19:0/a-25:0/0:0); Dihydroxyacetone phosphate; Glycerol 3-phosphate; Hydrogen Ion; LPA(19:0/0:0); NAD; NADH; Nonadecanoyl-CoA; PA(19:0/a-25:0); Phosphate; TG(19:0/a-25:0/14:0); Tetradecanoyl-CoA; Water

Summary
A triglyceride (TG, triacylglycerol, TAG, or triacylglyceride) is an ester derived from glycerol and three fatty acids. Triglycerides are the main constituents of body fat in humans and other animals, as well as vegetable fat. They are also present in the blood to enable the bidirectional transference of adipose fat and blood glucose from the liver, and are a major component of human skin oils (Wikipedia). De novo biosynthesis of triglycerides is also known as the phosphatidic acid pathway, and it is mainly associated with the liver and adipose tissue. All membrane-localized enzymes are coloured dark green in the image. First, dihydroxyacetone phosphate (or glycerone phosphate) from glycolysis is used by the cytosolic enzyme glycerol-3-phosphate dehydrogenase [NAD(+)] to synthesize sn-glycerol 3-phosphate. Second, the mitochondrial outer membrane enzyme glycerol-3-phosphate acyltransferase esterifies an acyl-group to the sn-1 position of sn-glycerol 3-phosphate to form 1-acyl-sn-glycerol 3-phosphate (lysophosphatidic acid or LPA). The next three steps are localized to the endoplasmic reticulum membrane. The enzyme 1-acyl-sn-glycerol-3-phosphate acyltransferase converts LPA into phosphatidic acid (1,2-diacyl-sn-glycerol 3-phosphate) by esterifying an acyl-group to the sn-2 position of the glycerol backbone. Next, magnesium-dependent phosphatidate phosphatase catalyzes the conversion of phosphatidic acid into diacylglycerol. Last, the enzyme diacylglycerol O-acyltransferase synthesizes triacylglycerol from diacylglycerol and a fatty acyl-CoA.